One subsystem of AGORA2 Salmonella enterica subsp enterica serovar Agona str 20 H 06, a genome-scale metabolic model of Salmonella enterica subsp enterica serovar Agona str 20 H 06, version 2.01: 16 reactions and 26 genes.

1. 5-Hydroxy-L-Tryptophan Decarboxy-Lyase, EC 4.1.1.28
   5-hydroxy-L-tryptophan + H+ → CO2 + Serotonin  (cytosol)
   Genes: SA20_RS23135 or WP_001005548.1
   MetaNetX MNXR95078

2. 5-Hydroxykynurenamine Decarboxy-Lyase, EC 4.1.1.28
   5-hydroxykynurenine + H+ → 5-Hydroxykynurenamine + CO2  (cytosol)
   Genes: SA20_RS23135 or WP_001005548.1
   MetaNetX MNXR279

3. Acetyl Coenzyme A C-Acetyltransferase, EC 2.3.1.9
   2 Acetyl-CoA ⇌ Acetoacetyl-CoA + CoA  (cytosol)
   Genes: (WP_000438781.1 or WP_001248128.1 or SA20_RS08705 or SA20_RS25170) or (SA20_RS10090 or SA20_RS08705 or WP_000665980.1 or SA20_RS25170)
   Rhea 21039; KEGG R00238; MetaNetX MNXR95194

4. anthranilate synthase, EC 4.1.3.27
   chorismate + L-glutamine → anthranilate + L-glutamate + H+ + Pyruvate  (cytosol)
   Genes: 1265614.3.2182_1.peg or 1265614.3.2183_2_5.peg
   MetaNetX MNXR32743

5. anthranilate phosphoribosyltransferase, EC 2.4.2.18
   anthranilate + 5-Phospho-alpha-D-ribose 1-diphosphate → Diphosphate + N-(5-Phospho-D-ribosyl)anthranilate  (cytosol)
   Genes: 1265614.3.2183_2_5.peg
   MetaNetX MNXR68365

6. phosphoribosylanthranilate isomerase, EC 5.3.1.24
   N-(5-Phospho-D-ribosyl)anthranilate ⇌ 1-(2-Carboxyphenylamino)-1-deoxy-D-ribulose 5-phosphate  (cytosol)
   Genes: 1265614.3.2184_9_6.peg
   MetaNetX MNXR4422

7. indole-3-glycerol-phosphate synthase, EC 4.1.1.48
   1-(2-Carboxyphenylamino)-1-deoxy-D-ribulose 5-phosphate + H+ → C-(3-Indolyl)-glycerol 3-phosphate + CO2 + H2O  (cytosol)
   Genes: 1265614.3.2184_9_6.peg
   MetaNetX MNXR3091

8. tryptophan synthase (indoleglycerol phosphate), EC 4.2.1.20
   C-(3-Indolyl)-glycerol 3-phosphate + L-serine → Glyceraldehyde 3-phosphate + H2O + L-tryptophan  (cytosol)
   Genes: 1265614.3.2185_11.peg or 1265614.3.2186_10.peg
   MetaNetX MNXR7565

9. (1S,2R)-1-C-(indol-3-yl)glycerol 3-phosphate, EC 4.2.1.20
   C-(3-Indolyl)-glycerol 3-phosphate ⇌ Glyceraldehyde 3-phosphate + Indole  (cytosol)
   Genes: (SA20_RS17230 and SA20_RS17235) or SA20_RS20765
   MetaNetX MNXR9546

10. tryptophan synthase (indole), EC 4.2.1.122, 4.2.1.20
   Indole + L-serine → H2O + L-tryptophan  (cytosol)
   Genes: (SA20_RS17230 and SA20_RS17235) or SA20_RS20765

11. L-Tryptophan Decarboxy-Lyase, EC 4.1.1.28
   H+ + L-tryptophan → CO2 + Tryptamine  (cytosol)
   Genes: SA20_RS23135 or WP_001005548.1
   Rhea 30342; KEGG R00685; MetaNetX MNXR101250

12. anthranilate synthase 2, EC 4.1.3.27
   chorismate + Ammonium → anthranilate + H2O + H+ + Pyruvate  (cytosol)
   Genes: (SA20_RS17220 and SA20_RS17215) or SA20_RS20785
   MetaNetX MNXR81688

13. 5-(2-Formylethyl)-4,6-dihydroxypicolinate: NADP+ Oxidoreductase
   5-(beta-Formylethyl)-4,6-dihydroxypicolinate + H2O + NADP+ ⇌ 5-(beta-Carboxyethyl)-4,6-dihydroxypicolinate + 2 H+ + NADPH  (cytosol)
   Genes: WP_000799940.1 or WP_001289141.1 or SA20_RS14885

14. 5-(2-Formylethyl)-4,6-dihydroxypicolinate: NAD+ Oxidoreductase
   5-(beta-Formylethyl)-4,6-dihydroxypicolinate + H2O + NAD+ ⇌ 5-(beta-Carboxyethyl)-4,6-dihydroxypicolinate + 2 H+ + NADH  (cytosol)
   Genes: WP_000799940.1 or WP_001289141.1 or SA20_RS14885

15. Catalase, EC 1.11.1.6
   2 3-hydroxyanthranilate + 4 O2 → Cinnavalininate + 2 Hydrogen peroxide + 4 H+ + 2 superoxide  (cytosol)
   Genes: WP_000019105.1 or SA20_RS12310 or SA20_RS23105
   KEGG R02670

16. Picolinic Acid Decarboxylase, EC 4.1.1.45
   cis,cis-2-amino-3-(3-oxoprop-1-enyl)but-2-enedioate + H+ → 2-aminomuconate 6-semialdehyde(1-) + CO2  (cytosol)
   Genes: WP_001265689.1
   Rhea 16560; KEGG R04323; MetaNetX MNXR102410

Subsystem: Tryptophan metabolism